Path2Models BMID000000142288: Butirosin and neomycin biosynthesis
Organism: Riemerella anatipestifer RA-CH-1
1 reaction and 2 genes.
The model assigns no subsystems; reactions are grouped by the KEGG pathway of their KEGG reaction, so a group may be only a fragment of its pathway. Arrows are two-way because the pipeline did not curate directions.

1. ATP:D-glucose 6-phosphotransferase, EC 2.7.1.1, 2.7.1.2
   H(+) + beta-D-glucose 6-phosphate(2-) + ADP ⇌ ATP + D-glucopyranose  (intracellular)
   Genes: B739_0320 or B739_0535